v4.1.2 (Halion1/dFBA-Y.lipo): C5-Branched dibasic acid metabolism
Organism: Yarrowia lipolytica
3 reactions and 3 genes.

1. 2-aceto-2-hydroxybutanoate synthase, EC 2.2.1.6
   2-oxobutanoate + H+ + pyruvate → (S)-2-acetyl-2-hydroxybutanoate + CO2  (mitochondrion)
   Genes: YALI0C00253g or (YALI0C09636g and YALI0C00253g)
   Evidence: PMID 8972574
   Note: Reaction included due to orthology and bidirectional BLAST with S. cerevisiae gene, added by getModelFromHomology, manual curated grRules

2. 3-isopropylmalate dehydrogenase, EC 1.1.1.85
   (2R,3S)-3-isopropylmalate + NAD → (2S)-2-isopropyl-3-oxosuccinate + H+ + NADH  (cytoplasm)
   Genes: YALI0C00407g
   Evidence: PMID 6297759
   Note: Identified by MENECO to produce biomass components

3. acetolactate synthase, EC 2.2.1.6
   H+ + 2 pyruvate → 2-acetyllactic acid + CO2  (mitochondrion)
   Genes: YALI0C00253g or (YALI0C09636g and YALI0C00253g)
   Evidence: PMID 8972574
   Note: Reaction included due to orthology and bidirectional BLAST with S. cerevisiae gene, added by getModelFromHomology, manual curated grRules

Genes: YALI0C00253g, YALI0C09636g, YALI0C00407g